Butanoate metabolism in an organism that the file does not name
Subsystem of Published model iVS941_fixed, a genome-scale metabolic model of an organism that the file does not name. It holds 1 reaction.
The model file names no subsystems; reactions are grouped by the subsystem or pathway that their identifiers have in BiGG, VMH, KEGG or MetaCyc, so a group may be only a fragment of its pathway.

1. HCO3 equilibration reaction (HCO3E), EC 4.2.1.1
   CO2 + H2O ⇌ H+ + Bicarbonate  (cytoplasm)